# De Novo Triacylglycerol Biosynthesis TG(18:0/18:0/22:6(4Z,7Z,10Z,13Z,16Z,19Z)) (SMP0074568, PW075584)

Organism: Bos taurus
Category: Metabolic

## Reactions
1. NADH + Dihydroxyacetone phosphate + Hydrogen Ion => NAD + Glycerol 3-phosphate; catalyst: Glycerol-3-phosphate dehydrogenase [NAD(+)], cytoplasmic (GPD1)
2. Stearoyl-CoA + Glycerol 3-phosphate => Coenzyme A + LPA(18:0/0:0); catalyst: Dihydroxyacetone phosphate acyltransferase (GNPAT)
3. Transport: LPA(18:0/0:0) [Mitochondrial Outer Membrane] => LPA(18:0/0:0) [Endoplasmic Reticulum Membrane]
4. Stearoyl-CoA + LPA(18:0/0:0) => Coenzyme A + PA(18:0/18:0); catalyst: 1-acyl-sn-glycerol-3-phosphate acyltransferase alpha (AGPAT1)
5. Water + PA(18:0/18:0) => DG(18:0/18:0/0:0) + Phosphate; catalyst: Lipin 1 (LPIN1)
6. Docosahexaenoyl-CoA + DG(18:0/18:0/0:0) => Coenzyme A + TG(18:0/18:0/22:6(4Z,7Z,10Z,13Z,16Z,19Z)); catalyst: Diacylglycerol O-acyltransferase 1 (DGAT1)

## Linked pathways
Glycolysis via Dihydroxyacetone phosphate

## Proteins
Glycerol-3-phosphate dehydrogenase [NAD(+)], cytoplasmic (GPD1, Q5EA88); Dihydroxyacetone phosphate acyltransferase (GNPAT, A4IF87); Lipin 1 (LPIN1, E1BPE8); Diacylglycerol O-acyltransferase 1 (DGAT1, Q8MK44); 1-acyl-sn-glycerol-3-phosphate acyltransferase alpha (AGPAT1, Q95JH2)

## Metabolites
Coenzyme A; DG(18:0/18:0/0:0); Dihydroxyacetone phosphate; Docosahexaenoyl-CoA; Glycerol 3-phosphate; Hydrogen Ion; LPA(18:0/0:0); NAD; NADH; PA(18:0/18:0); Phosphate; Stearoyl-CoA; TG(18:0/18:0/22:6(4Z,7Z,10Z,13Z,16Z,19Z)); Water

## Summary
A triglyceride (TG, triacylglycerol, TAG, or triacylglyceride) is an ester derived from glycerol and three fatty acids. Triglycerides are the main constituents of body fat in humans and other animals, as well as vegetable fat. They are also present in the blood to enable the bidirectional transference of adipose fat and blood glucose from the liver, and are a major component of human skin oils (Wikipedia). De novo biosynthesis of triglycerides is also known as the phosphatidic acid pathway, and it is mainly associated with the liver and adipose tissue. All membrane-localized enzymes are coloured dark green in the image. First, dihydroxyacetone phosphate (or glycerone phosphate) from glycolysis is used by the cytosolic enzyme glycerol-3-phosphate dehydrogenase [NAD(+)] to synthesize sn-glycerol 3-phosphate. Second, the mitochondrial outer membrane enzyme glycerol-3-phosphate acyltransferase esterifies an acyl-group to the sn-1 position of sn-glycerol 3-phosphate to form 1-acyl-sn-glycerol 3-phosphate (lysophosphatidic acid or LPA). The next three steps are localized to the endoplasmic reticulum membrane. The enzyme 1-acyl-sn-glycerol-3-phosphate acyltransferase converts LPA into phosphatidic acid (1,2-diacyl-sn-glycerol 3-phosphate) by esterifying an acyl-group to the sn-2 position of the glycerol backbone. Next, magnesium-dependent phosphatidate phosphatase catalyzes the conversion of phosphatidic acid into diacylglycerol. Last, the enzyme diacylglycerol O-acyltransferase synthesizes triacylglycerol from diacylglycerol and a fatty acyl-CoA.